KBase model GCF_000270145.1: Pentose phosphate pathway
Organism: Streptococcus gallolyticus subsp. gallolyticus ATCC 43143
9 reactions and 13 genes.
The model file names no subsystems; reactions are grouped by the subsystem or pathway that their identifiers have in BiGG, VMH, KEGG or MetaCyc, so a group may be only a fragment of its pathway.

1. 2-dehydro-3-deoxy-D-gluconate-6-phosphate D-glyceraldehyde-3-phosphate-lyase (rxn03884_c0), EC 4.1.2.-, 4.1.2.14
   2-Keto-3-deoxy-6-phosphogluconate ⇌ Pyruvate + Glyceraldehyde3-phosphate  (cytosol)
   Genes: SGGB_RS10685
   KEGG R05605

2. sedoheptulose-7-phosphate:D-glyceraldehyde-3-phosphate glyceronetransferase (rxn01333_c0), EC 2.2.1.2
   Glyceraldehyde3-phosphate + Sedoheptulose7-phosphate ⇌ D-fructose-6-phosphate + D-Erythrose4-phosphate  (cytosol)
   Genes: SGGB_RS10670 and SGGB_RS02400
   KEGG R08575

3. 2-deoxy-D-ribose-5-phosphate acetaldehyde-lyase (D-glyceraldehyde-3-phosphate-forming) (rxn00784_c0), EC 4.1.2.4
   deoxyribose-5-phosphate ⇌ Acetaldehyde + Glyceraldehyde3-phosphate  (cytosol)
   Genes: SGGB_RS05875
   KEGG R01066

4. Sedoheptulose-7-phosphate:D-glyceraldehyde-3-phosphate glycolaldehyde transferase (rxn01200_c0), EC 2.2.1.1
   Glyceraldehyde3-phosphate + Sedoheptulose7-phosphate ⇌ ribose-5-phosphate + D-Xylulose5-phosphate  (cytosol)
   Genes: SGGB_RS02405 and SGGB_RS10665
   KEGG R01641

5. D-ribose-5-phosphate aldose-ketose-isomerase (rxn00777_c0), EC 5.3.1.6
   ribose-5-phosphate ⇌ D-Ribulose5-phosphate  (cytosol)
   Genes: SGGB_RS04855 or SGGB_RS10015
   KEGG R01056

6. D-Ribulose-5-phosphate 3-epimerase (rxn01116_c0), EC 5.1.3.1
   D-Ribulose5-phosphate ⇌ D-Xylulose5-phosphate  (cytosol)
   Genes: SGGB_RS02395 and SGGB_RS10130
   KEGG R01529

7. ATP:D-ribose-5-phosphate diphosphotransferase (rxn00770_c0), EC 2.7.6.1
   ATP + ribose-5-phosphate ⇌ AMP + H+ + PRPP  (cytosol)
   Genes: SGGB_RS00205 and SGGB_RS05260
   KEGG R01049

8. D-Ribose 1,5-phosphomutase (rxn00778_c0), EC 5.4.2.2, 5.4.2.7
   Ribose 1-phosphate ⇌ ribose-5-phosphate  (cytosol)
   Genes: SGGB_RS04860
   KEGG R01057

9. 2-Deoxy-D-ribose 1-phosphate 1,5-phosphomutase (rxn01986_c0), EC 5.4.2.7
   deoxyribose-1-phosphate ⇌ deoxyribose-5-phosphate  (cytosol)
   Genes: SGGB_RS04860
   KEGG R02749

Genes: SGGB_RS10685, SGGB_RS04855, SGGB_RS10015, SGGB_RS02395, SGGB_RS10130, SGGB_RS10670, SGGB_RS02400, SGGB_RS04860, SGGB_RS05875, SGGB_RS00205, SGGB_RS05260, SGGB_RS02405, SGGB_RS10665